A KEGG organism pathway
Organism: Ruminiclostridium herbifermentans (Prokaryotes > Bacteria > Clostridia > Ruminiclostridium)
The steps and any description are KEGG's general ones. This genome's genes are matched to them by orthology.

## Reaction sequence 1 (genes listed for only part of it)
1) IMP => Xanthosine 5'-phosphate. IMP + NAD+ + H2O <=> Xanthosine 5'-phosphate + NADH + H+ (R01130, EC 1.1.1.205). Catalysed by IMP dehydrogenase: EHE19_003700.
2) Xanthosine 5'-phosphate => GMP. ATP + Xanthosine 5'-phosphate + Ammonia <=> AMP + Diphosphate + GMP (R01230, EC 6.3.5.2). Catalysed by GMP synthase (glutamine-hydrolysing): guaA (EHE19_013555). Alternatively: ATP + Xanthosine 5'-phosphate + L-Glutamine + H2O <=> AMP + Diphosphate + GMP + L-Glutamate (R01231, EC 6.3.5.2). Catalysed by GMP synthase (glutamine-hydrolysing): guaA.
3) GMP <=> GDP. ATP + GMP <=> ADP + GDP (R00332, EC 2.7.4.8). Catalysed by guanylate kinase: gmk (EHE19_009220).
4) GDP <=> GTP. Reaction R00330. No gene is listed for this step.

## Reaction sequence 2 (genes listed for only part of it)
1) UDP <=> dUDP. dUDP + Thioredoxin disulfide + H2O <=> Thioredoxin + UDP (R02018, EC 1.17.4.1). Catalysed by ribonucleoside-diphosphate reductase alpha chain: EHE19_006725.
2) dUDP <=> dUTP. Reaction R02331. No gene is listed for this step.
3) dUTP => dUMP. dUTP + H2O <=> dUMP + Diphosphate (R02100, EC 3.6.1.23). Catalysed by dUTP diphosphatase: dut (EHE19_001170).
4) dUMP => dTMP. dUMP + 5,10-Methylenetetrahydrofolate <=> Dihydrofolate + dTMP (R02101, EC 2.1.1.45). Catalysed by thymidylate synthase: EHE19_013260.
5) dTMP => dTDP. ATP + dTMP <=> ADP + dTDP (R02094, EC 2.7.4.9). Catalysed by dTMP kinase: EHE19_001065, EHE19_014930, EHE19_017955.
6) dTDP <=> dTTP. Reaction R02093. No gene is listed for this step.

## Reaction sequence 3 (genes listed for only part of it)
1) AMP => IMP. Reaction R00181. No gene is listed for this step.
2) IMP => Inosine. IMP + H2O <=> Inosine + Orthophosphate (R01126, EC 3.1.3.5). Catalysed by 5'-nucleotidase / UDP-sugar diphosphatase: EHE19_014980, EHE19_017960.
3) From the substrate of step 1: AMP => Adenosine. AMP + H2O <=> Adenosine + Orthophosphate (R00183, EC 3.1.3.5). Catalysed by 5'-nucleotidase / UDP-sugar diphosphatase: EHE19_014980, EHE19_017960.
4) Adenosine => Inosine. Adenosine + H2O <=> Inosine + Ammonia (R01560, EC 3.5.4.4). Catalysed by purine-nucleoside/S-methyl-5'-thioadenosine phosphorylase / adenosine deaminase: pgeF (EHE19_008815).
5) Inosine <=> Hypoxanthine. Inosine + Orthophosphate <=> Hypoxanthine + alpha-D-Ribose 1-phosphate (R01863, EC 2.4.2.1). Catalysed by purine-nucleoside phosphorylase: deoD (EHE19_018425); purine-nucleoside/S-methyl-5'-thioadenosine phosphorylase / adenosine deaminase: pgeF.
6) Hypoxanthine => Xanthine. Reaction R01768 or R01769. No gene is listed for this step.
7) Xanthine => Urate. Reaction R02103 or R02107. No gene is listed for this step.

## Reaction sequence 4 (genes listed for only part of it)
1) IMP => N6-(1,2-Dicarboxyethyl)-AMP. GTP + IMP + L-Aspartate <=> GDP + Orthophosphate + N6-(1,2-Dicarboxyethyl)-AMP (R01135, EC 6.3.4.4). Catalysed by adenylosuccinate synthase: EHE19_004875.
2) N6-(1,2-Dicarboxyethyl)-AMP => AMP. N6-(1,2-Dicarboxyethyl)-AMP <=> Fumarate + AMP (R01083, EC 4.3.2.2). Catalysed by adenylosuccinate lyase: EHE19_009370.
3) AMP <=> ADP. ATP + AMP <=> 2 ADP (R00127, EC 2.7.4.3). Catalysed by adenylate kinase: EHE19_003875.
4) ADP <=> ATP. Reaction R00331. No gene is listed for this step.

## Reaction sequence 5 (genes listed for only part of it)
1) UMP <=> UDP. ATP + UMP <=> ADP + UDP (R00158, EC 2.7.4.22). Catalysed by uridylate kinase: EHE19_012580.
2) UDP <=> UTP. Reaction R00156. No gene is listed for this step.
3) UTP => CTP. ATP + UTP + Ammonia <=> ADP + Orthophosphate + CTP (R00571, EC 6.3.4.2). Catalysed by CTP synthase: EHE19_017395. Alternatively: ATP + UTP + L-Glutamine + H2O <=> ADP + Orthophosphate + CTP + L-Glutamate (R00573, EC 6.3.4.2). Catalysed by CTP synthase: EHE19_017395.
4) CTP <=> CDP. Reaction R00570. No gene is listed for this step.

## Reaction sequence 6 (genes listed for only part of it)
1) GMP => Guanosine. GMP + H2O <=> Guanosine + Orthophosphate (R01227, EC 3.1.3.5). Catalysed by 5'-nucleotidase / UDP-sugar diphosphatase: EHE19_014980, EHE19_017960.
2) Guanosine <=> Guanine. Guanosine + Orthophosphate <=> Guanine + alpha-D-Ribose 1-phosphate (R02147, EC 2.4.2.1). Catalysed by purine-nucleoside phosphorylase: deoD; purine-nucleoside/S-methyl-5'-thioadenosine phosphorylase / adenosine deaminase: pgeF.
3) Guanine => Xanthine. Reaction R01676. No gene is listed for this step.
4) Xanthine => Urate. Reaction R02103 or R02107. No gene is listed for this step.

## Further reactions
  ADP => dADP. dADP + Thioredoxin disulfide + H2O <=> Thioredoxin + ADP (R02017, EC 1.17.4.1). Catalysed by ribonucleoside-diphosphate reductase alpha chain: EHE19_006725.
  GDP => dGDP. dGDP + Thioredoxin disulfide + H2O <=> GDP + Thioredoxin (R02019, EC 1.17.4.1). Catalysed by ribonucleoside-diphosphate reductase alpha chain: EHE19_006725.
  CDP => dCDP. dCDP + Thioredoxin disulfide + H2O <=> Thioredoxin + CDP (R02024, EC 1.17.4.1). Catalysed by ribonucleoside-diphosphate reductase alpha chain: EHE19_006725.
  Adenine <=> AMP. AMP + Diphosphate <=> Adenine + 5-Phospho-alpha-D-ribose 1-diphosphate (R00190, EC 2.4.2.7). Catalysed by adenine phosphoribosyltransferase: EHE19_011635.
  Hypoxanthine => IMP. IMP + Diphosphate <=> Hypoxanthine + 5-Phospho-alpha-D-ribose 1-diphosphate (R01132, EC 2.4.2.8). Catalysed by hypoxanthine phosphoribosyltransferase: hpt (EHE19_000620).
  dGTP => Deoxyguanosine. dGTP + H2O <=> Deoxyguanosine + Triphosphate (R01856, EC 3.1.5.1). Catalysed by dGTPase: EHE19_009155.
  dGMP => Deoxyguanosine. dGMP + H2O <=> Deoxyguanosine + Orthophosphate (R01968, EC 3.1.3.5, 3.1.3.89). Catalysed by 5'-deoxynucleotidase: yfbR (EHE19_009160); 5'-nucleotidase / UDP-sugar diphosphatase: EHE19_014980, EHE19_017960.
  Deoxyguanosine <=> Guanine. Deoxyguanosine + Orthophosphate <=> Guanine + 2-Deoxy-D-ribose 1-phosphate (R01969, EC 2.4.2.1). Catalysed by purine-nucleoside phosphorylase: deoD.
  Guanine => GMP. GMP + Diphosphate <=> Guanine + 5-Phospho-alpha-D-ribose 1-diphosphate (R01229, EC 2.4.2.8). Catalysed by hypoxanthine phosphoribosyltransferase: hpt.
  dGMP <=> dGDP. ATP + dGMP <=> ADP + dGDP (R02090, EC 2.7.4.8). Catalysed by guanylate kinase: gmk.
  Uracil => UMP. UMP + Diphosphate <=> Uracil + 5-Phospho-alpha-D-ribose 1-diphosphate (R00966, EC 2.4.2.9). Catalysed by uracil phosphoribosyltransferase: upp (EHE19_017795); pyrimidine operon attenuation protein / uracil phosphoribosyltransferase: pyrR (EHE19_008835).
  UMP => Uridine. UMP + H2O <=> Uridine + Orthophosphate (R00963, EC 3.1.3.5). Catalysed by 5'-nucleotidase / UDP-sugar diphosphatase: EHE19_014980, EHE19_017960.
  Uridine => UMP. ATP + Uridine <=> ADP + UMP (R00964, EC 2.7.1.48). Catalysed by uridine kinase: EHE19_007275.
  Uridine => UMP. GTP + Uridine <=> GDP + UMP (R00968, EC 2.7.1.48). Catalysed by uridine kinase: EHE19_007275.
  Uridine <=> Uracil. Uridine + Orthophosphate <=> Uracil + alpha-D-Ribose 1-phosphate (R01876, EC 2.4.2.2). Catalysed by pyrimidine-nucleoside phosphorylase: EHE19_010315.
  CMP => Cytidine. CMP + H2O <=> Cytidine + Orthophosphate (R00511, EC 3.1.3.5). Catalysed by 5'-nucleotidase / UDP-sugar diphosphatase: EHE19_014980, EHE19_017960.
  Cytidine => CMP. ATP + Cytidine <=> ADP + CMP (R00513, EC 2.7.1.48). Catalysed by uridine kinase: EHE19_007275.
  CMP <=> CDP. ATP + CMP <=> ADP + CDP (R00512, EC 2.7.4.25). Catalysed by CMP/dCMP kinase: EHE19_010220.
  Cytidine => CMP. GTP + Cytidine <=> GDP + CMP (R00517, EC 2.7.1.48). Catalysed by uridine kinase: EHE19_007275.
  Cytidine => Uridine. Cytidine + H2O <=> Uridine + Ammonia (R01878, EC 3.5.4.5). Catalysed by cytidine deaminase: cdd (EHE19_012095).
  Cytidine <=> Cytosine. Cytidine + Orthophosphate <=> Cytosine + alpha-D-Ribose 1-phosphate (R02296, EC 2.4.2.2). Catalysed by pyrimidine-nucleoside phosphorylase: EHE19_010315.
  dCMP => dUMP. dCMP + H2O <=> dUMP + Ammonia (R01663, EC 3.5.4.12). Catalysed by dCMP deaminase: EHE19_017790.
  dUMP => dUDP. ATP + dUMP <=> ADP + dUDP (R02098, EC 2.7.4.9). Catalysed by dTMP kinase: EHE19_001065, EHE19_014930, EHE19_017955.
  dUMP => Deoxyuridine. dUMP + H2O <=> Deoxyuridine + Orthophosphate (R02102, EC 3.1.3.5, 3.1.3.89). Catalysed by 5'-deoxynucleotidase: yfbR; 5'-nucleotidase / UDP-sugar diphosphatase: EHE19_014980, EHE19_017960.
  dCMP => Deoxycytidine. dCMP + H2O <=> Deoxycytidine + Orthophosphate (R01664, EC 3.1.3.5, 3.1.3.89). Catalysed by 5'-deoxynucleotidase: yfbR; 5'-nucleotidase / UDP-sugar diphosphatase: EHE19_014980, EHE19_017960.
  dCMP <=> dCDP. ATP + dCMP <=> ADP + dCDP (R01665, EC 2.7.4.25). Catalysed by CMP/dCMP kinase: EHE19_010220.
  Deoxycytidine => Deoxyuridine. Deoxycytidine + H2O <=> Deoxyuridine + Ammonia (R02485, EC 3.5.4.5). Catalysed by cytidine deaminase: cdd.
  dTMP => Thymidine. dTMP + H2O <=> Thymidine + Orthophosphate (R01569, EC 3.1.3.5, 3.1.3.89). Catalysed by 5'-deoxynucleotidase: yfbR; 5'-nucleotidase / UDP-sugar diphosphatase: EHE19_014980, EHE19_017960.
  Thymidine <=> Thymine. Thymidine + Orthophosphate <=> Thymine + 2-Deoxy-D-ribose 1-phosphate (R01570, EC 2.4.2.2). Catalysed by pyrimidine-nucleoside phosphorylase: EHE19_010315.
  dTTP => dTMP. dTTP + H2O <=> dTMP + Diphosphate (R11323, EC 3.6.1.9, 3.6.1.-). Catalysed by nucleoside triphosphate diphosphatase: mazG (EHE19_002575); nucleoside triphosphate pyrophosphatase: maf (EHE19_006145).
  Adenosine <=> Adenine. Adenosine + Orthophosphate <=> Adenine + alpha-D-Ribose 1-phosphate (R01561, EC 2.4.2.1). Catalysed by purine-nucleoside phosphorylase: deoD; purine-nucleoside/S-methyl-5'-thioadenosine phosphorylase / adenosine deaminase: pgeF.
  Xanthine => Xanthosine 5'-phosphate. Xanthosine 5'-phosphate + Diphosphate <=> Xanthine + 5-Phospho-alpha-D-ribose 1-diphosphate (R02142, EC 2.4.2.8). Catalysed by hypoxanthine phosphoribosyltransferase: hpt.
  Xanthosine 5'-phosphate => Xanthosine. Xanthosine 5'-phosphate + H2O <=> Xanthosine + Orthophosphate (R02719, EC 3.1.3.5). Catalysed by 5'-nucleotidase / UDP-sugar diphosphatase: EHE19_014980, EHE19_017960.
  Xanthosine <=> Xanthine. Xanthosine + Orthophosphate <=> Xanthine + alpha-D-Ribose 1-phosphate (R02297, EC 2.4.2.1). Catalysed by purine-nucleoside phosphorylase: deoD.
  ATP => AMP. ATP + H2O <=> AMP + Diphosphate (R00087, EC 3.6.1.9). Catalysed by nucleoside triphosphate diphosphatase: mazG.
  ATP => dATP. ATP + Formate <=> dATP + CO2 + H2O (R11634, EC 1.1.98.6). Catalysed by ribonucleoside-triphosphate reductase (formate): EHE19_000380, EHE19_010500.
  GTP => GMP. GTP + H2O <=> GMP + Diphosphate (R00426, EC 3.6.1.9). Catalysed by nucleoside triphosphate diphosphatase: mazG.
  GTP => dGTP. GTP + Formate <=> dGTP + CO2 + H2O (R11633, EC 1.1.98.6). Catalysed by ribonucleoside-triphosphate reductase (formate): EHE19_000380, EHE19_010500.
  UTP => UMP. UTP + H2O <=> UMP + Diphosphate (R00662, EC 3.6.1.9, 3.6.1.-). Catalysed by nucleoside triphosphate diphosphatase: mazG; nucleoside triphosphate pyrophosphatase: maf.
  UTP => dUTP. UTP + Formate <=> dUTP + CO2 + H2O (R11635, EC 1.1.98.6). Catalysed by ribonucleoside-triphosphate reductase (formate): EHE19_000380, EHE19_010500.
  CTP => CMP. CTP + H2O <=> CMP + Diphosphate (R00515, EC 3.6.1.9, 3.6.1.-). Catalysed by nucleoside triphosphate diphosphatase: mazG; nucleoside triphosphate pyrophosphatase: maf.
  CTP => dCTP. CTP + Formate <=> dCTP + CO2 + H2O (R11636, EC 1.1.98.6). Catalysed by ribonucleoside-triphosphate reductase (formate): EHE19_000380, EHE19_010500.
  XTP => Xanthosine 5'-phosphate. XTP + H2O <=> Xanthosine 5'-phosphate + Diphosphate (R02720, EC 3.6.1.66). Catalysed by XTP/dITP diphosphohydrolase: EHE19_007645.
  dITP => 2'-Deoxyinosine 5'-phosphate. dITP + H2O <=> 2'-Deoxyinosine 5'-phosphate + Diphosphate (R03531, EC 3.6.1.66). Catalysed by XTP/dITP diphosphohydrolase: EHE19_007645.
  2'-Deoxyinosine 5'-phosphate => Deoxyinosine. 2'-Deoxyinosine 5'-phosphate + H2O <=> Deoxyinosine + Orthophosphate (R12958, EC 3.1.3.5, 3.1.3.89). Catalysed by 5'-deoxynucleotidase: yfbR; 5'-nucleotidase / UDP-sugar diphosphatase: EHE19_014980, EHE19_017960.
  Deoxyinosine <=> Hypoxanthine. Deoxyinosine + Orthophosphate <=> Hypoxanthine + 2-Deoxy-D-ribose 1-phosphate (R02748, EC 2.4.2.1). Catalysed by purine-nucleoside phosphorylase: deoD.
  dAMP <=> dADP. ATP + dAMP <=> ADP + dADP (R01547, EC 2.7.4.3). Catalysed by adenylate kinase: EHE19_003875.
  dAMP => Deoxyadenosine. dAMP + H2O <=> Deoxyadenosine + Orthophosphate (R02088, EC 3.1.3.5, 3.1.3.89). Catalysed by 5'-deoxynucleotidase: yfbR; 5'-nucleotidase / UDP-sugar diphosphatase: EHE19_014980, EHE19_017960.
  Deoxyadenosine <=> Adenine. Deoxyadenosine + Orthophosphate <=> Adenine + 2-Deoxy-D-ribose 1-phosphate (R02557, EC 2.4.2.1). Catalysed by purine-nucleoside phosphorylase: deoD.

Name of this pathway: Nucleotide metabolism - Ruminiclostridium herbifermentans
KEGG pathway rher01232
Class: Pathway map
